beta-Alanine metabolism in Buchnera aphidicola str. Bp (Baizongia pistaciae)
Subsystem of KBase model GCF_000007725.1, a genome-scale metabolic model of Buchnera aphidicola str. Bp (Baizongia pistaciae). It holds 3 reactions.
The model file names no subsystems; reactions are grouped by the subsystem or pathway that their identifiers have in BiGG, VMH, KEGG or MetaCyc, so a group may be only a fragment of its pathway.

1. 3-Oxopropanoate:NADP+ oxidoreductase (decarboxylating, CoA-acetylating) (rxn00502_c0), EC 1.2.1.18
   NADPH + CO2 + Acetyl-CoA → NADP + CoA + 3-Oxopropanoate  (cytosol)
   KEGG R00706

2. L-Alanine:3-oxopropanoate aminotransferase (rxn00656_c0), EC 2.6.1.18
   L-Alanine + 3-Oxopropanoate → Pyruvate + beta-Alanine  (cytosol)
   KEGG R00907

3. (R)-Pantoate:beta-alanine ligase (AMP-forming) (rxn01791_c0), EC 6.3.2.1
   ATP + beta-Alanine + Pantoate → PPi + AMP + 2 H+ + PAN  (cytosol)
   KEGG R02473